A KEGG organism pathway
Organism: Sphingopyxis sp. MG (Prokaryotes > Bacteria > Alphaproteobacteria > Sphingopyxis)
Derived from the reference map by orthology, which does not show that the pathway is active here.

Reaction sequence 1 (genes listed for only part of it)
1) GTP => 2,5-Diamino-6-(5-phospho-D-ribosylamino)pyrimidin-4(3H)-one. GTP + 4 H2O <=> Formate + 2,5-Diamino-6-(5-phospho-D-ribosylamino)pyrimidin-4(3H)-one + 2 Orthophosphate (R00425, EC 3.5.4.25). Catalysed by GTP cyclohydrolase II: ribA (C3E99_15905); 3,4-dihydroxy 2-butanone 4-phosphate synthase / GTP cyclohydrolase II: ribB (C3E99_18335).
2) 2,5-Diamino-6-(5-phospho-D-ribosylamino)pyrimidin-4(3H)-one => 5-Amino-6-(5'-phosphoribosylamino)uracil. 2,5-Diamino-6-(5-phospho-D-ribosylamino)pyrimidin-4(3H)-one + H2O <=> 5-Amino-6-(5'-phosphoribosylamino)uracil + Ammonia (R03459, EC 3.5.4.26). Catalysed by diaminohydroxyphosphoribosylaminopyrimidine deaminase / 5-amino-6-(5-phosphoribosylamino)uracil reductase: ribD (C3E99_18280).
3) 5-Amino-6-(5'-phosphoribosylamino)uracil => 5-Amino-6-(5'-phospho-D-ribitylamino)uracil. 5-Amino-6-(5'-phospho-D-ribitylamino)uracil + NADP+ <=> 5-Amino-6-(5'-phosphoribosylamino)uracil + NADPH + H+ (R03458, EC 1.1.1.193). Catalysed by diaminohydroxyphosphoribosylaminopyrimidine deaminase / 5-amino-6-(5-phosphoribosylamino)uracil reductase: ribD.
4) 5-Amino-6-(5'-phospho-D-ribitylamino)uracil => 5-Amino-6-(1-D-ribitylamino)uracil. Reaction R07280. No gene is listed for this step.
5) New starting compound: D-Ribulose 5-phosphate => L-3,4-Dihydroxybutan-2-one 4-phosphate. D-Ribulose 5-phosphate <=> L-3,4-Dihydroxybutan-2-one 4-phosphate + Formate (R07281, EC 4.1.99.12). Catalysed by 3,4-dihydroxy 2-butanone 4-phosphate synthase / GTP cyclohydrolase II: ribB.
6) 5-Amino-6-(1-D-ribitylamino)uracil + L-3,4-Dihydroxybutan-2-one 4-phosphate => 6,7-Dimethyl-8-(D-ribityl)lumazine. 5-Amino-6-(1-D-ribitylamino)uracil + L-3,4-Dihydroxybutan-2-one 4-phosphate <=> 6,7-Dimethyl-8-(D-ribityl)lumazine + 2 H2O + Orthophosphate (R04457, EC 2.5.1.78). Catalysed by 6,7-dimethyl-8-ribityllumazine synthase: C3E99_18330.
7) 6,7-Dimethyl-8-(D-ribityl)lumazine => Riboflavin. 2 6,7-Dimethyl-8-(D-ribityl)lumazine <=> Riboflavin + 5-Amino-6-(1-D-ribitylamino)uracil (R00066, EC 2.5.1.9). Catalysed by riboflavin synthase: C3E99_18285.
8) Riboflavin => FMN. ATP + Riboflavin <=> ADP + FMN (R00549, EC 2.7.1.26). Catalysed by riboflavin kinase / FMN adenylyltransferase: C3E99_15560, C3E99_15970.
9) FMN => FAD. ATP + FMN <=> Diphosphate + FAD (R00161, EC 2.7.7.2). Catalysed by riboflavin kinase / FMN adenylyltransferase: C3E99_15560, C3E99_15970.

Further reactions
* FMN => Riboflavin. FMN + H2O <=> Riboflavin + Orthophosphate (R00548, EC 3.1.3.2). Catalysed by 4-phytase / acid phosphatase: C3E99_18720.
* Dimethylallyl diphosphate => Dimethylallyl phosphate. Dimethylallyl diphosphate + H2O <=> Dimethylallyl phosphate + Orthophosphate (R12896, EC 3.6.1.-). Catalysed by ADP-ribose diphosphatase: C3E99_11060.

The pathway described above: Riboflavin metabolism - Sphingopyxis sp. MG
KEGG pathway spho00740
Class: Metabolism > Metabolism of cofactors and vitamins
